dTDP-D-desosamine biosynthesis in an organism or community that the file does not name
Subsystem of 2_gapfilling_blastp (AuReMe/MeneVal), a genome-scale metabolic model of an organism or community that the file does not name. It holds 3 reactions and 4 genes.

1. dTDP-4-amino-4,6-dideoxy-D-glucose:2-oxoglutarate aminotransferase (2.6.1.33-RXN)
   2-oxoglutarate + dTDP-viosamine ⇌ L-glutamate + dTDP-4-dehydro-6-deoxy-α-D-glucopyranose  (cytosol)
   Genes: c4711

2. Glucose-1-phosphate thymidylyltransferase (DTDPGLUCOSEPP-RXN)
   dTTP + H+ + α-D-glucopyranose 1-phosphate → dTDP-α-D-glucose + diphosphate  (cytosol)
   Genes: (c4709) or (c2489)

3. dTDP-glucose 4,6-dehydratase (DTDPGLUCDEHYDRAT-RXN)
   dTDP-α-D-glucose → H2O + dTDP-4-dehydro-6-deoxy-α-D-glucopyranose  (cytosol)
   Genes: c4708